One subsystem of blankName (saracardoso/Metabolic_Models), a genome-scale metabolic model of Homo sapiens: 10 reactions and 13 genes.

- globotriaosylceramide + UDP-N-acetyl-D-galactosamine => globoside + H+ + UDP in the lysosome. MAR00806 (EC 2.4.1.79), encoded by B3GALNT1. Closed in the default model.
- LacCer pool + UDP-galactose => globotriaosylceramide + H+ + UDP in the cytosol. MAR00801 (EC 2.4.1.228), encoded by A4GALT.
- globotriaosylceramide + H2O => galactose + LacCer pool in the cytosol. MAR00803 (EC 3.2.1.22), encoded by GLA.
- globotriaosylceramide + UDP-N-acetyl-D-galactosamine => globoside + H+ + UDP in the cytosol. MAR00805 (EC 2.4.1.79), encoded by B3GALNT1. Closed in the default model.
- globoside + H2O => globotriaosylceramide + N-acetylgalactosamine in the cytosol. MAR00807 (EC 3.2.1.52), encoded by HEXB or HEXD or HEXA.
- globoside + UDP-galactose => galactosylgloboside + H+ + UDP in the cytosol. MAR00809 (EC 2.4.1.-), encoded by B3GALT5. Closed in the default model.
- CMP-N-acetylneuraminate + galactosylgloboside => CMP + monosialylgalactosylgloboside in the cytosol. MAR00812 (EC 2.4.99.4), encoded by ST3GAL1 or ST3GAL4 or ST3GAL2. Closed in the default model.
- monosialylgalactosylgloboside + UDP-N-acetyl-D-galactosamine => H+ + UDP + V3(NeuAc)2-Gb5Cer in the cytosol. MAR00814 (EC 2.4.99.8), encoded by ST8SIA1. Closed in the default model.
- globoside + UDP-N-acetyl-D-galactosamine => H+ + IV3GalNAca-Gb4Cer + UDP in the cytosol. MAR00810 (EC 2.4.1.88), encoded by GBGT1.
- H2O + IV3GalNAca-Gb4Cer => globoside + N-acetylgalactosamine in the cytosol. MAR00811 (EC 3.2.1.49), encoded by NAGA.

Subsystem: Glycosphingolipid biosynthesis-globo series